One subsystem of KBase model GCF_000196095.1, a genome-scale metabolic model of Vibrio parahaemolyticus RIMD 2210633: 18 reactions and 18 genes.
The model file names no subsystems; reactions are grouped by the subsystem or pathway that their identifiers have in BiGG, VMH, KEGG or MetaCyc, so a group may be only a fragment of its pathway.

1. L-Tyrosine:2-oxoglutarate aminotransferase, EC 2.6.1.1, 2.6.1.5, 2.6.1.57
   2-Oxoglutarate + L-Tyrosine <=> L-Glutamate + p-hydroxyphenylpyruvate  (cytosol)
   Genes: (VP_RS09230 [VP1900] and VP_RS04520 [VP0927] and VP_RS19660 [VPA0936]) or hisC [VP1139]

2. 4-Hydroxyphenylpyruvate:oxygen oxidoreductase (hydroxylating,decarboxylating), EC 1.13.11.27
   O2 + p-hydroxyphenylpyruvate <=> CO2 + Homogentisate  (cytosol)
   Genes: hppD [VP1349]

3. chorismate pyruvate-lyase (4-hydroxybenzoate-forming), EC 4.1.3.40
   Chorismate => Pyruvate + 4-Hydroxybenzoate  (cytosol)
   Genes: VP_RS14600 [VP2949]

4. solanesyl-diphosphate:4-hydroxybenzoate nonaprenyltransferase, EC 2.5.1.39
   4-Hydroxybenzoate + Solanesyl diphosphate <=> PPi + H+ + Nonaprenyl-4-hydroxybenzoate  (cytosol)
   Genes: ubiA [VP2948]

5. all-trans-octaprenyl-diphosphate:4-hydroxybenzoate 3-octaprenyltransferase, EC 2.5.1.-, 2.5.1.39
   4-Hydroxybenzoate + Farnesylfarnesylgeraniol => PPi + H+ + 3-Octaprenyl-4-hydroxybenzoate  (cytosol)
   Genes: ubiA [VP2948]

6. 3-octaprenyl-4-hydroxybenzoate carboxy-lyase, EC 4.1.1.-
   H+ + 3-Octaprenyl-4-hydroxybenzoate => CO2 + 2-Octaprenylphenol  (cytosol)
   Genes: ubiD [VP2997] or VP_RS01530 [VP0315]

7. rxn03394, EC 1.14.13.-
   NADPH + O2 + H+ + 2-Octaprenylphenol => H2O + NADP + 2-Octaprenyl-6-hydroxyphenol  (cytosol)
   Genes: ubiB [VP0097]

8. S-adenosyl-L-methionine:3-(all-trans-octaprenyl)benzene-1,2-diol 2-O-methyltransferase, EC 2.1.1.222
   S-Adenosyl-L-methionine + 2-Octaprenyl-6-hydroxyphenol <=> S-Adenosyl-homocysteine + H+ + 2-Octaprenyl-6-methoxyphenol  (cytosol)
   Genes: ubiG [VP1933]

9. 3-demethylubiquinone-9 3-o-methyltransferase, EC 2.1.1.64
   S-Adenosyl-L-methionine + 2-Octaprenyl-3-methyl-5-hydroxy-6-methoxy-1,4-benzoquinone <=> S-Adenosyl-homocysteine + H+ + Ubiquinone-8  (cytosol)
   Genes: ubiG [VP1933]

10. Chorismate hydroxymutase, EC 5.4.4.2, 5.4.99.6
   Chorismate <=> Isochorismate  (cytosol)
   Genes: VP_RS04525 [VP0928] or VP_RS04525 [VP0928]

11. 2-succinyl-5-enolpyruvyl-6-hydroxy-3-cyclohexene-1-carboxylate synthase, EC 2.2.1.9
   2-Oxoglutarate + H+ + Isochorismate => CO2 + 2-Succinyl-5-enolpyruvyl-6-hydroxy-3-cyclohexene-1-carboxylate  (cytosol)
   Genes: menD [VP0929]

12. 2-succinyl-6-hydroxy-2,4-cyclohexadiene-1-carboxylate synthase, EC 4.2.99.20
   2-Succinyl-5-enolpyruvyl-6-hydroxy-3-cyclohexene-1-carboxylate => Pyruvate + SHCHC  (cytosol)
   Genes: menH [VP0930]

13. (1R,6R)-6-hydroxy-2-succinylcyclohexa-2,4-diene-1-carboxylate hydrolyase (2-succinylbenzoate-forming), EC 4.2.1.113
   SHCHC => H2O + Succinylbenzoate  (cytosol)
   Genes: menC [VP0932]

14. O-Succinylbenzoate:CoA ligase (AMP-forming), EC 6.2.1.26
   ATP + CoA + Succinylbenzoate => PPi + AMP + H+ + Succinylbenzoyl-CoA  (cytosol)
   Genes: menE [VP0933]

15. O-Succinylbenzoyl-CoA 1,4-dihydroxy-2-naphthoate-lyase, EC 4.1.3.36
   Succinylbenzoyl-CoA => CoA + 1-4-Dihydroxy-2-naphthoate  (cytosol)
   Genes: menB [VP0931]

16. 4-(2-carboxyphenyl)-4-oxobutanoyl-CoA dehydratase (cyclizing), EC 4.1.3.36
   H+ + Succinylbenzoyl-CoA => H2O + 1,4-Dihydroxy-2-naphthoyl-CoA  (cytosol)
   Genes: menB [VP0931]

17. rxn03397_c0, EC 2.1.1.201
   S-Adenosyl-L-methionine + 2-Octaprenyl-6-methoxy-1,4-benzoquinone => S-Adenosyl-homocysteine + H+ + 2-Octaprenyl-3-methyl-6-methoxy-1,4-benzoquinone  (cytosol)

18. 2-Octaprenyl-3-methyl-6-methoxy-1,4-benzoquinone ,NADPH2:oxygen oxidoreductase, EC 1.14.13.-
   NADPH + O2 + H+ + 2-Octaprenyl-3-methyl-6-methoxy-1,4-benzoquinone => H2O + NADP + 2-Octaprenyl-3-methyl-5-hydroxy-6-methoxy-1,4-benzoquinone  (cytosol)
   Genes: VP_RS03525 [VP0735]

Subsystem: Ubiquinone and other terpenoid-quinone biosynthesis